Xfm1158 (MetExplore/met4j): Glycerophospholipid Metabolism
Organism: an organism or community that the file does not name
82 reactions and 11 genes.

1. phosphatidylglycerol phosphate phosphatase periplasm n C14 0, EC 3.1.3.27
   H2O + Phosphatidylglycerophosphate didodecanoyl n C12 0 → Phosphate + Phosphatidylglycerol didodecanoyl n C12 0  (periplasm)
   Genes: XFCFBP8418_026710

2. cardiolipin synthase periplasmic n C12 0
   2 Phosphatidylglycerol didodecanoyl n C12 0 ⇌ Glycerol + cardiolipin tetradodecanoyl n C12 0  (periplasm)
   Genes: XFCFBP8418_023020

3. cardiolipin synthase periplasmic n C14 0
   2 Phosphatidylglycerol ditetradecanoyl n C14 0 ⇌ Glycerol + cardiolipin tetratetradecanoyl n C14 0  (periplasm)
   Genes: XFCFBP8418_023020

4. cardiolipin synthase periplasmic n C16 0
   2 Phosphatidylglycerol dihexadecanoyl n C16 0 ⇌ cardiolipin tetrahexadecanoyl n C16 0 + Glycerol  (periplasm)
   Genes: XFCFBP8418_023020

5. cardiolipin synthase periplasmic n C18 0
   2 Phosphatidylglycerol dioctadecanoyl n C18 0 ⇌ cardiolipin tetraoctadecanoyl n C18 0 + Glycerol  (periplasm)
   Genes: XFCFBP8418_023020

6. cardiolipin synthase periplasmic n C14 1
   2 Phosphatidylglycerol ditetradec 7 enoyl n C14 1 ⇌ cardiolipin tetratetradec 7 enoyl n C14 1 + Glycerol  (periplasm)
   Genes: XFCFBP8418_023020

7. cardiolipin synthase periplasmic n C16 1
   2 Phosphatidylglycerol dihexadec 9 enoyl n C16 1 ⇌ Glycerol + cardiolipin tetrahexadec 9 enoyl n C16 1  (periplasm)
   Genes: XFCFBP8418_023020

8. cardiolipin synthase periplasmic n C18 1
   2 Phosphatidylglycerol dioctadec 11 enoyl n C18 1 ⇌ Glycerol + cardiolipin tetraoctadec 11 enoyl n C18 1  (periplasm)
   Genes: XFCFBP8418_023020

9. phosphatidylglycerol phosphate phosphatase periplasm n C14 0, EC 3.1.3.27
   Phosphatidylglycerophosphate ditetradecanoyl n C14 0 + H2O → Phosphate + Phosphatidylglycerol ditetradecanoyl n C14 0  (periplasm)
   Genes: XFCFBP8418_026710

10. phosphatidylglycerol phosphate phosphatase periplasm n C16 0, EC 3.1.3.27
   Phosphatidylglycerophosphate dihexadecanoyl n C16 0 + H2O → Phosphate + Phosphatidylglycerol dihexadecanoyl n C16 0  (periplasm)
   Genes: XFCFBP8418_026710

11. phosphatidylglycerol phosphate phosphatase periplasm n C18 0, EC 3.1.3.27
   H2O + Phosphatidylglycerophosphate dioctadecanoyl n C18 0 → Phosphate + Phosphatidylglycerol dioctadecanoyl n C18 0  (periplasm)
   Genes: XFCFBP8418_026710

12. enoyl acyl carrier protein reductase NADH n C18 0, EC 1.3.1.9
   Nicotinamide adenine dinucleotide reduced + trans octadec 2 enoyl acyl carrier protein + proton → Nicotinamide adenine dinucleotide + Octadecanoyl ACP n C18 0ACP  (cytosol)
   Genes: XFCFBP8418_010080

13. 1 octadecanoyl sn glycerol 3 phosphate O acyltransferase n C18 0, EC 2.3.1.51
   1 octadecanoyl sn glycerol 3 phosphate + Octadecanoyl ACP n C18 0ACP → 1 2 dioctadecanoyl sn glycerol 3 phosphate + acyl carrier protein  (cytosol)
   Genes: XFCFBP8418_015910

14. CDP diacylglycerol synthetase n C18 0, EC 2.7.7.41
   proton + 1 2 dioctadecanoyl sn glycerol 3 phosphate + CTP → Diphosphate + CDP 1 2 dioctadecanoylglycerol  (cytosol)
   Genes: XFCFBP8418_024840

15. Phosphatidylserine syntase n C18 0, EC 2.7.8.8
   L_Serine + CDP 1 2 dioctadecanoylglycerol → phosphatidylserine dioctadecanoyl n C18 0 + CMP + proton  (cytosol)
   Genes: XFCFBP8418_007390

16. Phosphatidylserine decarboxylase n C18 0, EC 4.1.1.65
   phosphatidylserine dioctadecanoyl n C18 0 + proton → Carbon dioxide + phosphatidylethanolamine dioctadecanoyl n C18 0  (cytosol)
   Genes: XFCFBP8418_003930

17. Phosphatidylglycerol synthase n C18 0, EC 2.7.8.5
   Glycerol 3 phosphate + CDP 1 2 dioctadecanoylglycerol → CMP + proton + Phosphatidylglycerophosphate dioctadecanoyl n C18 0  (cytosol)
   Genes: XFCFBP8418_019130

18. phosphatidylglycerol phosphate phosphatase n C18 0, EC 3.1.3.27
   H2O + Phosphatidylglycerophosphate dioctadecanoyl n C18 0 → Phosphatidylglycerol dioctadecanoyl n C18 0 + Phosphate  (cytosol)
   Genes: XFCFBP8418_026710

19. Glycerol-3-phosphate acyltransferase (C18:0), EC 2.3.1.15
   Octadecanoyl ACP n C18 0ACP + Glycerol 3 phosphate → 1 octadecanoyl sn glycerol 3 phosphate + acyl carrier protein  (cytosol)
   Genes: XFCFBP8418_024990 and XFCFBP8418_005900

20. enoyl acyl carrier protein reductase NADH n C18 1, EC 1.3.1.9
   Nicotinamide adenine dinucleotide reduced + proton + trans 3 cis 11 vacceoyl acyl carrier protein → cis octadec 11 enoyl acyl carrier protein n C18 1 + Nicotinamide adenine dinucleotide  (cytosol)
   Genes: XFCFBP8418_010080

21. 1 octadec 7 enoyl sn glycerol 3 phosphate O acyltransferase n C18 1, EC 2.3.1.51
   cis octadec 11 enoyl acyl carrier protein n C18 1 + 1 octadec 11 enoyl sn glycerol 3 phosphate → 1 2 dioctadec 11 enoyl sn glycerol 3 phosphate + acyl carrier protein  (cytosol)
   Genes: XFCFBP8418_015910

22. CDP diacylglycerol synthetase n C18 1, EC 2.7.7.41
   1 2 dioctadec 11 enoyl sn glycerol 3 phosphate + proton + CTP → CDP 1 2 dioctadec 11 enoylglycerol + Diphosphate  (cytosol)
   Genes: XFCFBP8418_024840

23. Phosphatidylserine syntase n C18 1, EC 2.7.8.8
   CDP 1 2 dioctadec 11 enoylglycerol + L_Serine → phosphatidylserine dioctadec 11 enoyl n C18 1 + CMP + proton  (cytosol)
   Genes: XFCFBP8418_007390

24. Phosphatidylserine decarboxylase n C18 1, EC 4.1.1.65
   phosphatidylserine dioctadec 11 enoyl n C18 1 + proton → phosphatidylethanolamine dioctadec 11 enoyl n C18 1 + Carbon dioxide  (cytosol)
   Genes: XFCFBP8418_003930

25. Phosphatidylglycerol synthase n C18 1, EC 2.7.8.5
   CDP 1 2 dioctadec 11 enoylglycerol + Glycerol 3 phosphate → Phosphatidylglycerophosphate dioctadec 11 enoyl n C18 1 + CMP + proton  (cytosol)
   Genes: XFCFBP8418_019130

26. phosphatidylglycerol phosphate phosphatase n C18 1, EC 3.1.3.27
   H2O + Phosphatidylglycerophosphate dioctadec 11 enoyl n C18 1 → Phosphate + Phosphatidylglycerol dioctadec 11 enoyl n C18 1  (cytosol)
   Genes: XFCFBP8418_026710

27. Glycerol-3-phosphate acyltransferase (C18:1), EC 2.3.1.15
   cis octadec 11 enoyl acyl carrier protein n C18 1 + Glycerol 3 phosphate → 1 octadec 11 enoyl sn glycerol 3 phosphate + acyl carrier protein  (cytosol)
   Genes: XFCFBP8418_024990 and XFCFBP8418_005900

28. enoyl acyl carrier protein reductase NADH n C16 0, EC 1.3.1.9
   Nicotinamide adenine dinucleotide reduced + trans Hexadec 2 enoyl acyl carrier protein + proton → Nicotinamide adenine dinucleotide + Palmitoyl ACP n C16 0ACP  (cytosol)
   Genes: XFCFBP8418_010080

29. 1 hexadecanoyl sn glycerol 3 phosphate O acyltransferase n C16 0, EC 2.3.1.51
   1 hexadecanoyl sn glycerol 3 phosphate + Palmitoyl ACP n C16 0ACP → 1 2 dihexadecanoyl sn glycerol 3 phosphate + acyl carrier protein  (cytosol)
   Genes: XFCFBP8418_015910

30. CDP diacylglycerol synthetase n C16 0, EC 2.7.7.41
   proton + CTP + 1 2 dihexadecanoyl sn glycerol 3 phosphate → Diphosphate + CDP 1 2 dihexadecanoylglycerol  (cytosol)
   Genes: XFCFBP8418_024840

31. Phosphatidylserine syntase n C16 0, EC 2.7.8.8
   CDP 1 2 dihexadecanoylglycerol + L_Serine → phosphatidylserine dihexadecanoyl n C16 0 + CMP + proton  (cytosol)
   Genes: XFCFBP8418_007390

32. Phosphatidylserine decarboxylase n C16 0, EC 4.1.1.65
   phosphatidylserine dihexadecanoyl n C16 0 + proton → phosphatidylethanolamine dihexadecanoyl n C16 0 + Carbon dioxide  (cytosol)
   Genes: XFCFBP8418_003930

33. Phosphatidylglycerol synthase n C16 0, EC 2.7.8.5
   CDP 1 2 dihexadecanoylglycerol + Glycerol 3 phosphate → CMP + proton + Phosphatidylglycerophosphate dihexadecanoyl n C16 0  (cytosol)
   Genes: XFCFBP8418_019130

34. phosphatidylglycerol phosphate phosphatase n C16 0, EC 3.1.3.27
   Phosphatidylglycerophosphate dihexadecanoyl n C16 0 + H2O → Phosphate + Phosphatidylglycerol dihexadecanoyl n C16 0  (cytosol)
   Genes: XFCFBP8418_026710

35. Glycerol-3-phosphate acyltransferase (C16:0), EC 2.3.1.15
   Palmitoyl ACP n C16 0ACP + Glycerol 3 phosphate → 1 hexadecanoyl sn glycerol 3 phosphate + acyl carrier protein  (cytosol)
   Genes: XFCFBP8418_024990 and XFCFBP8418_005900

36. enoyl acyl carrier protein reductase NADH n C16 1, EC 1.3.1.9
   Nicotinamide adenine dinucleotide reduced + trans 3 cis 9 palmitoleoyl acyl carrier protein + proton → Nicotinamide adenine dinucleotide + cis hexadec 9 enoyl acyl carrier protein n C16 1  (cytosol)
   Genes: XFCFBP8418_010080

37. 1 hexadec 7 enoyl sn glycerol 3 phosphate O acyltransferase n C16 1, EC 2.3.1.51
   1 hexadec 9 enoyl sn glycerol 3 phosphate + cis hexadec 9 enoyl acyl carrier protein n C16 1 → 1 2 dihexadec 9 enoyl sn glycerol 3 phosphate + acyl carrier protein  (cytosol)
   Genes: XFCFBP8418_015910

38. CDP diacylglycerol synthetase n C16 1, EC 2.7.7.41
   proton + CTP + 1 2 dihexadec 9 enoyl sn glycerol 3 phosphate → Diphosphate + CDP 1 2 dihexadec 9 enoylglycerol  (cytosol)
   Genes: XFCFBP8418_024840

39. Phosphatidylserine syntase n C16 1, EC 2.7.8.8
   L_Serine + CDP 1 2 dihexadec 9 enoylglycerol → CMP + proton + phosphatidylserine dihexadec 9 enoyl n C16 1  (cytosol)
   Genes: XFCFBP8418_007390

40. Phosphatidylserine decarboxylase n C16 1, EC 4.1.1.65
   phosphatidylserine dihexadec 9 enoyl n C16 1 + proton → phosphatidylethanolamine dihexadec 9enoyl n C16 1 + Carbon dioxide  (cytosol)
   Genes: XFCFBP8418_003930

41. Phosphatidylglycerol synthase n C16 1, EC 2.7.8.5
   Glycerol 3 phosphate + CDP 1 2 dihexadec 9 enoylglycerol → CMP + proton + Phosphatidylglycerophosphate dihexadec 9 enoyl n C16 1  (cytosol)
   Genes: XFCFBP8418_019130

42. phosphatidylglycerol phosphate phosphatase n C16 1, EC 3.1.3.27
   Phosphatidylglycerophosphate dihexadec 9 enoyl n C16 1 + H2O → Phosphatidylglycerol dihexadec 9 enoyl n C16 1 + Phosphate  (cytosol)
   Genes: XFCFBP8418_026710

43. Glycerol-3-phosphate acyltransferase (C16:1), EC 2.3.1.15
   cis hexadec 9 enoyl acyl carrier protein n C16 1 + Glycerol 3 phosphate → 1 hexadec 9 enoyl sn glycerol 3 phosphate + acyl carrier protein  (cytosol)
   Genes: XFCFBP8418_024990 and XFCFBP8418_005900

44. diacylglycerol kinase n C18 0, EC 2.7.1.107
   1 2 Diacyl sn glycerol dioctadecanoyl n C18 0 + ATP → proton + 1 2 dioctadecanoyl sn glycerol 3 phosphate + ADP  (cytosol)
   Genes: XFCFBP8418_021180

45. diacylglycerol kinase n C18 1, EC 2.7.1.107
   ATP + 1 2 Diacyl sn glycerol dioctadec 11 enoyl n C18 1 → 1 2 dioctadec 11 enoyl sn glycerol 3 phosphate + proton + ADP  (cytosol)
   Genes: XFCFBP8418_021180

46. enoyl acyl carrier protein reductase NADH n C14 0, EC 1.3.1.9
   Nicotinamide adenine dinucleotide reduced + trans Tetradec 2 enoyl acyl carrier protein + proton → Myristoyl ACP n C14 0ACP + Nicotinamide adenine dinucleotide  (cytosol)
   Genes: XFCFBP8418_010080

47. 1 tetradecanoyl sn glycerol 3 phosphate O acyltransferase n C14 0, EC 2.3.1.51
   Myristoyl ACP n C14 0ACP + 1 tetradecanoyl sn glycerol 3 phosphate → 1 2 ditetradecanoyl sn glycerol 3 phosphate + acyl carrier protein  (cytosol)
   Genes: XFCFBP8418_015910

48. CDP diacylglycerol synthetase n C14 0, EC 2.7.7.41
   1 2 ditetradecanoyl sn glycerol 3 phosphate + proton + CTP → CDP 1 2 ditetradecanoylglycerol + Diphosphate  (cytosol)
   Genes: XFCFBP8418_024840

49. Phosphatidylserine syntase n C14 0, EC 2.7.8.8
   CDP 1 2 ditetradecanoylglycerol + L_Serine → CMP + proton + phosphatidylserine ditetradecanoyl n C14 0  (cytosol)
   Genes: XFCFBP8418_007390

50. Phosphatidylserine decarboxylase n C14 0, EC 4.1.1.65
   proton + phosphatidylserine ditetradecanoyl n C14 0 → phosphatidylethanolamine ditetradecanoyl n C14 0 + Carbon dioxide  (cytosol)
   Genes: XFCFBP8418_003930

51. Phosphatidylglycerol synthase n C14 0, EC 2.7.8.5
   CDP 1 2 ditetradecanoylglycerol + Glycerol 3 phosphate → Phosphatidylglycerophosphate ditetradecanoyl n C14 0 + CMP + proton  (cytosol)
   Genes: XFCFBP8418_019130

52. phosphatidylglycerol phosphate phosphatase n C14 0, EC 3.1.3.27
   Phosphatidylglycerophosphate ditetradecanoyl n C14 0 + H2O → Phosphatidylglycerol ditetradecanoyl n C14 0 + Phosphate  (cytosol)
   Genes: XFCFBP8418_026710

53. Glycerol-3-phosphate acyltransferase (C14:0), EC 2.3.1.15
   Myristoyl ACP n C14 0ACP + Glycerol 3 phosphate → 1 tetradecanoyl sn glycerol 3 phosphate + acyl carrier protein  (cytosol)
   Genes: XFCFBP8418_024990 and XFCFBP8418_005900

54. enoyl acyl carrier protein reductase NADH n C14 1, EC 1.3.1.9
   Nicotinamide adenine dinucleotide reduced + proton + trans 3 cis 7 myristoleoyl acyl carrier protein → Nicotinamide adenine dinucleotide + cis tetradec 7 enoyl acyl carrier protein n C14 1  (cytosol)
   Genes: XFCFBP8418_010080

55. 1 tetradec 7 enoyl sn glycerol 3 phosphate O acyltransferase n C14 1, EC 2.3.1.51
   1 tetradec 7 enoyl sn glycerol 3 phosphate + cis tetradec 7 enoyl acyl carrier protein n C14 1 → 1 2 ditetradec 7 enoyl sn glycerol 3 phosphate + acyl carrier protein  (cytosol)
   Genes: XFCFBP8418_015910

56. CDP diacylglycerol synthetase n C14 1, EC 2.7.7.41
   1 2 ditetradec 7 enoyl sn glycerol 3 phosphate + proton + CTP → Diphosphate + CDP 1 2 ditetradec 7 enoylglycerol  (cytosol)
   Genes: XFCFBP8418_024840

57. Phosphatidylserine syntase n C14 1, EC 2.7.8.8
   L_Serine + CDP 1 2 ditetradec 7 enoylglycerol → CMP + phosphatidylserine ditetradec 7 enoyl n C14 1 + proton  (cytosol)
   Genes: XFCFBP8418_007390

58. Phosphatidylserine decarboxylase n C14 1, EC 4.1.1.65
   phosphatidylserine ditetradec 7 enoyl n C14 1 + proton → phosphatidylethanolamine ditetradec 7 enoyl n C14 1 + Carbon dioxide  (cytosol)
   Genes: XFCFBP8418_003930

59. Phosphatidylglycerol synthase n C14 1, EC 2.7.8.5
   CDP 1 2 ditetradec 7 enoylglycerol + Glycerol 3 phosphate → Phosphatidylglycerophosphate ditetradec 7 enoyl n C14 1 + CMP + proton  (cytosol)
   Genes: XFCFBP8418_019130

60. phosphatidylglycerol phosphate phosphatase n C14 1, EC 3.1.3.27
   Phosphatidylglycerophosphate ditetradec 7 enoyl n C14 1 + H2O → Phosphatidylglycerol ditetradec 7 enoyl n C14 1 + Phosphate  (cytosol)
   Genes: XFCFBP8418_026710

61. Glycerol-3-phosphate acyltransferase (C14:1), EC 2.3.1.15
   Glycerol 3 phosphate + cis tetradec 7 enoyl acyl carrier protein n C14 1 → 1 tetradec 7 enoyl sn glycerol 3 phosphate + acyl carrier protein  (cytosol)
   Genes: XFCFBP8418_024990 and XFCFBP8418_005900

62. enoyl acyl carrier protein reductase NADH n C12 0, EC 1.3.1.9
   Nicotinamide adenine dinucleotide reduced + proton + trans Dodec 2 enoyl acyl carrier protein → Nicotinamide adenine dinucleotide + Dodecanoyl ACP n C12 0ACP  (cytosol)
   Genes: XFCFBP8418_010080

63. Glycerol-3-phosphate acyltransferase (C12:0), EC 2.3.1.15
   Dodecanoyl ACP n C12 0ACP + Glycerol 3 phosphate → 1 dodecanoyl sn glycerol 3 phosphate + acyl carrier protein  (cytosol)
   Genes: XFCFBP8418_024990 and XFCFBP8418_005900

64. 1 tetradecanoyl sn glycerol 3 phosphate O acyltransferase n C12 0, EC 2.3.1.51
   Dodecanoyl ACP n C12 0ACP + 1 dodecanoyl sn glycerol 3 phosphate → 1 2 didodecanoyl sn glycerol 3 phosphate + acyl carrier protein  (cytosol)
   Genes: XFCFBP8418_015910

65. CDP diacylglycerol synthetase n C12 0, EC 2.7.7.41
   proton + CTP + 1 2 didodecanoyl sn glycerol 3 phosphate → CDP 1 2 didodecanoylglycerol + Diphosphate  (cytosol)
   Genes: XFCFBP8418_024840

66. Phosphatidylserine syntase n C12 0, EC 2.7.8.8
   CDP 1 2 didodecanoylglycerol + L_Serine → phosphatidylserine didodecanoyl n C12 0 + CMP + proton  (cytosol)
   Genes: XFCFBP8418_007390

67. Phosphatidylserine decarboxylase n C12 0, EC 4.1.1.65
   phosphatidylserine didodecanoyl n C12 0 + proton → Carbon dioxide + phosphatidylethanolamine didodecanoyl n C12 0  (cytosol)
   Genes: XFCFBP8418_003930

68. Phosphatidylglycerol synthase n C12 0, EC 2.7.8.5
   CDP 1 2 didodecanoylglycerol + Glycerol 3 phosphate → CMP + proton + Phosphatidylglycerophosphate didodecanoyl n C12 0  (cytosol)
   Genes: XFCFBP8418_019130

69. phosphatidylglycerol phosphate phosphatase n C14 0, EC 3.1.3.27
   H2O + Phosphatidylglycerophosphate didodecanoyl n C12 0 → Phosphatidylglycerol didodecanoyl n C12 0 + Phosphate  (cytosol)
   Genes: XFCFBP8418_026710

70. enoyl acyl carrier protein reductase NADH n C12 1, EC 1.3.1.9
   Nicotinamide adenine dinucleotide reduced + proton + trans 3 cis 5 dodecenoyl acyl carrier protein → Nicotinamide adenine dinucleotide + cis dodec 5 enoyl acyl carrier protein n C12 1  (cytosol)
   Genes: XFCFBP8418_010080

71. phosphatidylglycerol phosphate phosphatase periplasm n C14 1, EC 3.1.3.27
   H2O + Phosphatidylglycerophosphate ditetradec 7 enoyl n C14 1 → Phosphate + Phosphatidylglycerol ditetradec 7 enoyl n C14 1  (periplasm)
   Genes: XFCFBP8418_026710

72. enoyl acyl carrier protein reductase NADH n C10 0, EC 1.3.1.9
   trans Dec 2 enoyl acyl carrier protein + Nicotinamide adenine dinucleotide reduced + proton → Nicotinamide adenine dinucleotide + Decanoyl ACP n C10 0ACP  (cytosol)
   Genes: XFCFBP8418_010080

73. enoyl acyl carrier protein reductase NADH n C4 0, EC 1.3.1.9
   Nicotinamide adenine dinucleotide reduced + proton + But 2 enoyl acyl carrier protein → Nicotinamide adenine dinucleotide + Butyryl ACP n C4 0ACP  (cytosol)
   Genes: XFCFBP8418_010080

74. phosphatidylglycerol phosphate phosphatase periplasm n C18 1, EC 3.1.3.27
   Phosphatidylglycerophosphate dioctadec 11 enoyl n C18 1 + H2O → Phosphate + Phosphatidylglycerol dioctadec 11 enoyl n C18 1  (periplasm)
   Genes: XFCFBP8418_026710

75. phosphatidylglycerol phosphate phosphatase periplasm n C16 1, EC 3.1.3.27
   Phosphatidylglycerophosphate dihexadec 9 enoyl n C16 1 + H2O → Phosphate + Phosphatidylglycerol dihexadec 9 enoyl n C16 1  (periplasm)
   Genes: XFCFBP8418_026710

76. diacylglycerol kinase n C12 0, EC 2.7.1.107
   1 2 Diacyl sn glycerol didodecanoyl n C12 0 + ATP → proton + ADP + 1 2 didodecanoyl sn glycerol 3 phosphate  (cytosol)
   Genes: XFCFBP8418_021180

77. enoyl acyl carrier protein reductase NADH n C8 0, EC 1.3.1.9
   Nicotinamide adenine dinucleotide reduced + proton + trans Oct 2 enoyl acyl carrier protein → Octanoyl ACP n C8 0ACP + Nicotinamide adenine dinucleotide  (cytosol)
   Genes: XFCFBP8418_010080

78. diacylglycerol kinase n C14 0, EC 2.7.1.107
   1 2 Diacyl sn glycerol ditetradecanoyl n C14 0 + ATP → 1 2 ditetradecanoyl sn glycerol 3 phosphate + proton + ADP  (cytosol)
   Genes: XFCFBP8418_021180

79. diacylglycerol kinase n C14 1, EC 2.7.1.107
   1 2 Diacyl sn glycerol ditetradec 7 enoyl n C14 1 + ATP → 1 2 ditetradec 7 enoyl sn glycerol 3 phosphate + proton + ADP  (cytosol)
   Genes: XFCFBP8418_021180

80. diacylglycerol kinase n C16 0, EC 2.7.1.107
   ATP + 1 2 Diacyl sn glycerol dihexadecanoyl n C16 0 → proton + 1 2 dihexadecanoyl sn glycerol 3 phosphate + ADP  (cytosol)
   Genes: XFCFBP8418_021180

81. diacylglycerol kinase n C16 1, EC 2.7.1.107
   1 2 Diacyl sn glycerol dihexadec 9 enoyl n C16 1 + ATP → proton + ADP + 1 2 dihexadec 9 enoyl sn glycerol 3 phosphate  (cytosol)
   Genes: XFCFBP8418_021180

82. enoyl acyl carrier protein reductase NADH n C6 0, EC 1.3.1.9
   Nicotinamide adenine dinucleotide reduced + proton + trans Hex 2 enoyl acyl carrier protein → Nicotinamide adenine dinucleotide + Hexanoyl ACP n C6 0ACP  (cytosol)
   Genes: XFCFBP8418_010080